Fatty acid activation in an organism or community that the file does not name
Subsystem of SRR9219854.asm1 (Gibbons-Lab/2021_microbiome_course_data), a genome-scale metabolic model of an organism or community that the file does not name. It holds 7 reactions and 7 genes.
The model file names no subsystems; reactions are grouped by the subsystem or pathway that their identifiers have in BiGG, VMH, KEGG or MetaCyc, so a group may be only a fragment of its pathway.

1. Fatty acid  CoA ligase  hexadecanoate (FACOAL160), EC 6.2.1.3
   ATP + CoA + Hexadecanoate (n-C16:0) → AMP + Palmitoyl-CoA (n-C16:0CoA) + Diphosphate  (cytosol)
   Genes: k141_138_39 or k141_211_96 or k141_224_20 or k141_242_25 or k141_251_9 or k141_92_17
   Rhea 30751, 30752; KEGG R01280; MetaNetX MNXR99153

2. Fatty acid  CoA ligase  hexadecenoate (FACOAL161)
   ATP + CoA + Hexadecenoate (n-C16:1) → AMP + Hexadecenoyl-CoA (n-C16:1CoA) + Diphosphate  (cytosol)
   Genes: k141_211_96 or k141_224_20 or k141_242_25 or k141_251_9 or k141_92_17
   MetaNetX MNXR99156

3. Fatty acid  CoA ligase  octadecanoate (FACOAL180), EC 6.2.1.3
   ATP + CoA + Octadecanoate (n-C18:0) → AMP + Diphosphate + Stearoyl-CoA (n-C18:0CoA)  (cytosol)
   Genes: k141_224_20 or k141_242_25 or k141_251_9 or k141_92_17
   Rhea 33615, 33616; MetaNetX MNXR99164

4. Fatty acid  CoA ligase  octadecenoate (FACOAL181)
   ATP + CoA + Octadecenoate (n-C18:1) → AMP + Octadecenoyl-CoA (n-C18:1CoA) + Diphosphate  (cytosol)
   Genes: k141_138_39 or k141_211_96 or k141_224_20 or k141_242_25 or k141_251_9 or k141_70_45 or k141_92_17
   MetaNetX MNXR99168

5. Fatty-acid--CoA ligase (FACOAL1812)
   ATP + CoA + Vaccenic acid → AMP + Diphosphate + Vaccenyl coenzyme A  (cytosol)
   Genes: k141_251_9
   MetaNetX MNXR99170

6. Linoleic acid:CoA ligase (AMP-forming) (FACOAL1821), EC 6.2.1.3
   ATP + CoA + Linoleic acid (all cis C18:2) n-6 → AMP + Linoleic coenzyme A + Diphosphate  (cytosol)
   Genes: k141_224_20 or k141_242_25 or k141_251_9 or k141_92_17
   Rhea 33651, 33652; MetaNetX MNXR99175

7. Fatty-acid--CoA ligase (octanoate) (FACOAL80), EC 6.2.1.3
   ATP + CoA + Octanoate (n-C8:0) → AMP + Octanoyl-CoA (n-C8:0CoA) + Diphosphate  (cytosol)
   Genes: k141_138_39 or k141_224_20 or k141_242_25 or k141_251_9 or k141_92_17
   Rhea 33631, 33632; MetaNetX MNXR99205